L-alanine degradation I in an organism or community that the file does not name
Subsystem of GCA_001077535.2 (dienerlab/2026_strain_course), a genome-scale metabolic model of an organism or community that the file does not name. It holds 6 reactions and 12 genes.

- L-Alanine <=> D-Alanine in the cytosol. alanine racemase (EC 5.1.1.10, 5.1.1.1), encoded by CP011968_1_1571 or CP011968_1_1866 or CP011968_1_1967 or CP011968_1_2205 or CP011968_1_2657 or CP011968_1_2695 or CP011968_1_2929 or CP011968_1_3361 or CP011968_1_3386 or CP011968_1_3504 or CP011968_1_497.
- L-Glutamine <=> D-Glutamine in the cytosol. glutamine racemase (EC 5.1.1.10, 5.1.1.1), encoded by CP011968_1_1571 or CP011968_1_1866 or CP011968_1_1967 or CP011968_1_2205 or CP011968_1_2657 or CP011968_1_2695 or CP011968_1_2929 or CP011968_1_3361 or CP011968_1_3386 or CP011968_1_3504 or CP011968_1_497 or CP011968_1_506.
- L-Serine <=> D-Serine in the cytosol. serine racemase (EC 5.1.1.10, 5.1.1.1), encoded by CP011968_1_1571 or CP011968_1_1866 or CP011968_1_1967 or CP011968_1_2205 or CP011968_1_2657 or CP011968_1_2695 or CP011968_1_2929 or CP011968_1_3361 or CP011968_1_3386 or CP011968_1_3504 or CP011968_1_497 or CP011968_1_506.
- Ornithine <=> D-Ornithine in the cytosol. ornithine racemase (EC 5.1.1.10, 5.1.1.1), encoded by CP011968_1_1571 or CP011968_1_1866 or CP011968_1_1967 or CP011968_1_2205 or CP011968_1_2657 or CP011968_1_2695 or CP011968_1_2929 or CP011968_1_3361 or CP011968_1_3386 or CP011968_1_3504 or CP011968_1_497 or CP011968_1_506.
- L-Cysteine <=> D-Cysteine in the cytosol. 2-Amino-3-mercaptopropionic acid racemase (EC 5.1.1.10, 5.1.1.1), encoded by CP011968_1_1571 or CP011968_1_1866 or CP011968_1_1967 or CP011968_1_2205 or CP011968_1_2657 or CP011968_1_2695 or CP011968_1_2929 or CP011968_1_3361 or CP011968_1_3386 or CP011968_1_3504 or CP011968_1_497 or CP011968_1_506.
- L-Amino acid <=> D-Amino acid in the cytosol. amino-acid racemase (EC 5.1.1.10, 5.1.1.1), encoded by CP011968_1_1571 or CP011968_1_1866 or CP011968_1_1967 or CP011968_1_2205 or CP011968_1_2657 or CP011968_1_2695 or CP011968_1_2929 or CP011968_1_3361 or CP011968_1_3386 or CP011968_1_3504 or CP011968_1_497 or CP011968_1_506.